Cofactor and Prosthetic Group Biosynthesis in an organism or community that the file does not name
Subsystem of NT5046 (franciscozorrilla/melanie_screen_GEMs), a genome-scale metabolic model of an organism or community that the file does not name. It holds 136 reactions and 77 genes.
The model file names no subsystems; reactions are grouped by the subsystem or pathway that their identifiers have in BiGG, VMH, KEGG or MetaCyc, so a group may be only a fragment of its pathway.

- Chorismate + L-Glutamine → 4-amino-4-deoxychorismate + L-Glutamate in the cytosol. 4-amino-4-deoxychorismate synthase (EC 2.6.1.85), encoded by NZ_CP027002_1_2012.
- 4-amino-4-deoxychorismate → 4-Aminobenzoate + H+ + Pyruvate in the cytosol. 4-aminobenzoate synthase (EC 4.1.3.38), no gene assigned.
- 4-Aminobenzoate + 6-hydroxymethyl-dihydropterin pyrophosphate → Dihydropteroate + Diphosphate in the cytosol. Dihydropteroate synthase (EC 2.5.1.15), no gene assigned.
- ATP + Dihydropteroate + L-Glutamate → ADP + 7,8-Dihydrofolate + H+ + Phosphate in the cytosol. Dihydrofolate synthase (EC 6.3.2.17), encoded by NZ_CP027002_1_2989.
- 7,8-Dihydrofolate + H+ + NADPH ⇌ NADP+ + 5,6,7,8-Tetrahydrofolate in the cytosol. Dihydrofolate reductase (EC 1.5.1.3), encoded by NZ_CP027002_1_1167.
- Glyceraldehyde 3-phosphate + H+ + Pyruvate → CO2 + 1-deoxy-D-xylulose 5-phosphate in the cytosol. 1-deoxy-D-xylulose 5-phosphate synthase (EC 2.2.1.7), encoded by NZ_CP027002_1_827.
- 1-deoxy-D-xylulose 5-phosphate + H+ + NADPH → 2-C-methyl-D-erythritol 4-phosphate + NADP+ in the cytosol. 1-deoxy-D-xylulose reductoisomerase (EC 1.1.1.267), encoded by NZ_CP027002_1_3362.
- 2-C-methyl-D-erythritol 4-phosphate + CTP + H+ → 4-(cytidine 5'-diphospho)-2-C-methyl-D-erythritol + Diphosphate in the cytosol. 2-C-methyl-D-erythritol 4-phosphate cytidylyltransferase (EC 2.7.7.60), encoded by NZ_CP027002_1_2795.
- 4-(cytidine 5'-diphospho)-2-C-methyl-D-erythritol + ATP → 2-phospho-4-(cytidine 5'-diphospho)-2-C-methyl-D-erythritol + ADP + H+ in the cytosol. 4-(cytidine 5'-diphospho)-2-C-methyl-D-erythritol kinase (EC 2.7.1.148), encoded by NZ_CP027002_1_1982.
- 2-phospho-4-(cytidine 5'-diphospho)-2-C-methyl-D-erythritol → 2-C-methyl-D-erythritol 2,4-cyclodiphosphate + CMP in the cytosol. 2-C-methyl-D-erythritol 2,4-cyclodiphosphate synthase (EC 4.6.1.12), encoded by NZ_CP027002_1_208.
- 2-C-methyl-D-erythritol 2,4-cyclodiphosphate + NADH → 1-hydroxy-2-methyl-2-(E)-butenyl 4-diphosphate + H2O + NAD+ in the cytosol. 2C-methyl-D-erythritol 2,4 cyclodiphosphate dehydratase, encoded by NZ_CP027002_1_188.
- H+ + 1-hydroxy-2-methyl-2-(E)-butenyl 4-diphosphate + NADH → Dimethylallyl diphosphate + H2O + NAD+ in the cytosol. 1-hydroxy-2-methyl-2-(E)-butenyl 4-diphosphate reductase (dmpp) (EC 1.17.1.2), encoded by NZ_CP027002_1_760 or NZ_CP027002_1_761.
- Dimethylallyl diphosphate + Isopentenyl diphosphate → Geranyl diphosphate + Diphosphate in the cytosol. Dimethylallyltranstransferase (EC 2.5.1.1), encoded by NZ_CP027002_1_828.
- Geranyl diphosphate + Isopentenyl diphosphate → Farnesyl diphosphate + Diphosphate in the cytosol. Geranyltranstransferase (EC 2.5.1.10), encoded by NZ_CP027002_1_828.
- Farnesyl diphosphate + H2O + Protoheme → Heme O + Diphosphate in the cytosol. Heme O synthase (EC 2.5.1.-), no gene assigned.
- Farnesyl diphosphate + 5 Isopentenyl diphosphate → All-trans-Octaprenyl diphosphate + 5 Diphosphate in the cytosol. Octaprenyl pyrophosphate synthase (EC 2.5.1.90), no gene assigned.
- 1,4-Dihydroxy-2-naphthoate + All-trans-Octaprenyl diphosphate → 2-Demethylmenaquinone 8 + CO2 + H+ + Diphosphate in the cytosol. 1,4-dihydroxy-2-naphthoate octaprenyltransferase, no gene assigned.
- 2-Demethylmenaquinone 8 + S-Adenosyl-L-methionine → S-Adenosyl-L-homocysteine + H+ + Menaquinone 8 in the cytosol. S-adenosylmethione:2-demethylmenaquinone methyltransferase, encoded by NZ_CP027002_1_2954 or NZ_CP027002_1_304.
- L-Aspartate + Menaquinone 8 → H+ + Iminoaspartate + Menaquinol 8 in the cytosol. L-aspartate oxidase, encoded by NZ_CP027002_1_2345.
- Dihydroxyacetone phosphate + Iminoaspartate → 2 H2O + Phosphate + Quinolinate in the cytosol. Quinolinate synthase (EC 2.5.1.72), encoded by NZ_CP027002_1_2344.
- 2 H+ + 5-Phospho-alpha-D-ribose 1-diphosphate + Quinolinate → CO2 + Nicotinate D-ribonucleotide + Diphosphate in the cytosol. Nicotinate-nucleotide diphosphorylase (carboxylating) (EC 2.4.2.19), encoded by NZ_CP027002_1_2346.
- 1,4-Dihydroxy-2-naphthoate + H+ + All-trans-Octaprenyl diphosphate → 2-Demethylmenaquinol 8 + CO2 + Diphosphate in the cytosol. 1,4-dihydroxy-2-naphthoate octaprenyltransferase (EC 2.5.1.74), no gene assigned.
- 2-Demethylmenaquinol 8 + S-Adenosyl-L-methionine → S-Adenosyl-L-homocysteine + H+ + Menaquinol 8 in the cytosol. S-adenosylmethione:2-demthylmenaquinole methyltransferase (menaquinone 8) (EC 2.1.1.163), encoded by NZ_CP027002_1_304.
- 4-Hydroxybenzoate + All-trans-Octaprenyl diphosphate → 3-Octaprenyl-4-hydroxybenzoate + Diphosphate in the cytosol. Hydroxybenzoate octaprenyltransferase (EC 2.5.1.39), no gene assigned.
- 3-Octaprenyl-4-hydroxybenzoate + H+ → 2-Octaprenylphenol + CO2 in the cytosol. Octaprenyl-hydroxybenzoate decarboxylase (EC 4.1.1.98), no gene assigned.
- 2-Octaprenylphenol + 0.5 O2 → 2-Octaprenyl-6-hydroxyphenol in the cytosol. 2-Octaprenylphenol hydroxylase, encoded by NZ_CP027002_1_1001.
- Farnesyl diphosphate + 8 Isopentenyl diphosphate → 8 Diphosphate + Undecaprenyl diphosphate in the cytosol. Undecaprenyl diphosphate synthase (EC 2.5.1, 2.5.1.31, 2.5.1.), encoded by NZ_CP027002_1_3360.
- H+ + 1-hydroxy-2-methyl-2-(E)-butenyl 4-diphosphate + NADH → H2O + Isopentenyl diphosphate + NAD+ in the cytosol. 1-hydroxy-2-methyl-2-(E)-butenyl 4-diphosphate reductase (ipdp) (EC 1.17.1.2), encoded by NZ_CP027002_1_760 or NZ_CP027002_1_761.
- ATP + L-Cysteine + 1-deoxy-D-xylulose 5-phosphate + L-Tyrosine → 4-Methyl-5-(2-phosphoethyl)-thiazole + L-Alanine + AMP + CO2 + H+ + H2O + Diphosphate + 4-Hydroxy-benzyl alcohol in the cytosol. Thiazole phosphate synthesis, encoded by NZ_CP027002_1_2481 or NZ_CP027002_1_3407 or NZ_CP027002_1_950 or (NZ_CP027002_1_167 and NZ_CP027002_1_3047).
- 2-Methyl-4-amino-5-hydroxymethylpyrimidine diphosphate + 4-Methyl-5-(2-phosphoethyl)-thiazole + H+ → Diphosphate + Thiamin monophosphate in the cytosol. Thiamine-phosphate diphosphorylase (EC 2.5.1.3), encoded by NZ_CP027002_1_1338.
- ATP + Thiamin monophosphate → ADP + Thiamine diphosphate in the cytosol. Thiamine-phosphate kinase (EC 2.7.4.16), encoded by NZ_CP027002_1_2503.
- L-Alanine + Pyridoxal 5'-phosphate → Pyridoxamine 5'-phosphate + Pyruvate in the cytosol. Alanine transaminase, encoded by NZ_CP027002_1_190.
- H2O + Pyridoxamine 5'-phosphate → Phosphate + Pyridoxamine in the cytosol. Hypothetical enyme (EC 3.1.3.74), no gene assigned.
- ATP + Pyridoxamine → ADP + H+ + Pyridoxamine 5'-phosphate in the cytosol. Pyridoxamine kinase (EC 2.7.1.35), encoded by NZ_CP027002_1_2091.
- H2O + O2 + Pyridoxamine 5'-phosphate → Hydrogen peroxide + Ammonium + Pyridoxal 5'-phosphate in the cytosol. Pyridoxamine 5'-phosphate oxidase (EC 1.4.3.5), no gene assigned.
- D-Alanine + Pyridoxal 5'-phosphate → Pyridoxamine 5'-phosphate + Pyruvate in the cytosol. D-alanine transaminase, encoded by NZ_CP027002_1_190.
- H2O + Pyridoxal 5'-phosphate → Phosphate + Pyridoxal in the cytosol. Pyridoxal 5-phosphate phosphatase (EC 3.1.3.74), encoded by NZ_CP027002_1_1380 or NZ_CP027002_1_1620 or NZ_CP027002_1_2839.
- ATP + Pyridoxal → ADP + H+ + Pyridoxal 5'-phosphate in the cytosol. Pyridoxal kinase (EC 2.7.1.35), encoded by NZ_CP027002_1_2091.
- ATP + Dehydroglycine + 1-deoxy-D-xylulose 5-phosphate + H+ + IscS with bound sulfur + NADPH → 4-Methyl-5-(2-phosphoethyl)-thiazole + AMP + CO2 + 2 H2O + IscS sulfur acceptor protein + NADP+ + Diphosphate in the cytosol. Thiazole phosphate synthesis, encoded by NZ_CP027002_1_3046 or NZ_CP027002_1_950.
- L-Cysteine + IscS sulfur acceptor protein → L-Alanine + IscS with bound sulfur in the cytosol. ISC Cysteine desulfuration, encoded by NZ_CP027002_1_3046 or NZ_CP027002_1_950.
- [2Fe-1S] desulfurated iron-sulfur cluster + IscS with bound sulfur + IscU scaffold protein → 4 H+ + IscS sulfur acceptor protein + IscU with bound [2Fe-2S] cluster in the cytosol. ISC [2Fe-2S] regeneration, encoded by (NZ_CP027002_1_3046 and NZ_CP027002_1_949) or (NZ_CP027002_1_949 and NZ_CP027002_1_950).
- FADH2 + 2 Fe2+ + 2 IscS with bound sulfur + IscU with bound [2Fe-2S] cluster → FAD + 6 H+ + 2 IscS sulfur acceptor protein + IscU with two bound [2Fe-2S] clusters in the cytosol. ISC [2Fe-2S] Synthesis II, encoded by (NZ_CP027002_1_3046 and NZ_CP027002_1_949) or (NZ_CP027002_1_949 and NZ_CP027002_1_950).
- FADH2 + 2 H+ + IscU with two bound [2Fe-2S] clusters → FAD + IscU with bound [4Fe-4S] cluster in the cytosol. ISC [4Fe-4S] Reduction, encoded by NZ_CP027002_1_949 or (NZ_CP027002_1_3046 and NZ_CP027002_1_949) or (NZ_CP027002_1_949 and NZ_CP027002_1_950).
- 4 H+ + IscU with bound [4Fe-4S] cluster → [4Fe-4S] iron-sulfur cluster + IscU scaffold protein in the cytosol. ISC [4Fe-4S] Transfer, encoded by NZ_CP027002_1_949 or (NZ_CP027002_1_3046 and NZ_CP027002_1_949) or (NZ_CP027002_1_949 and NZ_CP027002_1_950).
- [4Fe-4S] iron-sulfur cluster + 2 S-Adenosyl-L-methionine + H+ + NAD+ + Octanoate (protein bound) → [2Fe-2S] iron-sulfur cluster + 2 5'-Deoxyadenosine + 2 Fe2+ + Lipoate (protein bound) + 2 L-Methionine + NADH in the cytosol. Lipoate synthase, no gene assigned.
- [2Fe-2S] iron-sulfur cluster + S-Adenosyl-L-methionine + Dethiobiotin → [2Fe-1S] desulfurated iron-sulfur cluster + Biotin + 5'-Deoxyadenosine + H+ + L-Methionine in the cytosol. Biotin synthase, encoded by NZ_CP027002_1_2781.
- Dethiobiotin + 2 Sulfur ⇌ Biotin + Hydrogen sulfide in the cytosol. Biotin synthase (EC 2.8.1.6), encoded by NZ_CP027002_1_2482.
- 5'-Deoxyadenosine + H2O → 5'-deoxyribose + Adenine in the cytosol. 5'-deoxyadenosine nuclosidase, no gene assigned.
- Fe2+ + Protoporphyrin → 2 H+ + Protoheme in the cytosol. Ferrochelatase (EC 4.99.1.1), no gene assigned.
- Fe2+ + Sirohydrochlorin → 3 H+ + Siroheme in the cytosol. Sirohydrochlorin ferrochelatase (EC 4.99.1.4), encoded by NZ_CP027002_1_1095.
- 4 H+ + IscU with bound [2Fe-2S] cluster → [2Fe-2S] iron-sulfur cluster + IscU scaffold protein in the cytosol. ISC [2Fe-2S] Transfer, encoded by NZ_CP027002_1_949 or (NZ_CP027002_1_3046 and NZ_CP027002_1_949) or (NZ_CP027002_1_949 and NZ_CP027002_1_950).
- IscS with bound sulfur + MoaD Protein with bound AMP + NADH → AMP + IscS sulfur acceptor protein + MoaD Protein with thiocarboxylate + NAD+ in the cytosol. MoaD sulfuration (nadh, assumed), encoded by NZ_CP027002_1_3046 or NZ_CP027002_1_950.
- Cyclic pyranopterin monophosphate + Cu2+ + 2 MoaD Protein with thiocarboxylate → 5 H+ + 2 MoaD Protein with carboxylate + Molybdopterin in the cytosol. Molybdopterin synthase, encoded by NZ_CP027002_1_3043.
- ATP + H+ + MoaD Protein with carboxylate → MoaD Protein with bound AMP + Diphosphate in the cytosol. Molybdopterin synthase sulfurylase, no gene assigned.
- ATP + H+ + Molybdopterin → Adenylated molybdopterin + Diphosphate in the cytosol. Molybdopterin adenylyltransferase (EC 2.7.7.75), encoded by NZ_CP027002_1_3041.
- 2 H+ + Molybdate + Adenylated molybdopterin → AMP + Cu2+ + H2O + Molybdenum cofactor in the cytosol. Molybdenum cofactor synthase, no gene assigned.
- CTP + H+ + Molybdenum cofactor → Molybdopterin cytosine dinucleotide + Diphosphate in the cytosol. Molybdopterin cytidine dinucleotide synthase, no gene assigned.
- GTP + H+ + Molybdenum cofactor → Molybdopterin guanine dinucleotide + Diphosphate in the cytosol. Molybdopterin guanine dinucleotide synthase, no gene assigned.
- ATP + L-Glutamate + TRNA (Glu) → AMP + L-Glutamyl-tRNA(Glu) + Diphosphate in the cytosol. Glutamyl-tRNA synthetase (EC 6.1.1.24), encoded by NZ_CP027002_1_980.
- L-Glutamyl-tRNA(Glu) + H+ + NADPH → L-Glutamate 1-semialdehyde + NADP+ + TRNA (Glu) in the cytosol. Glutamyl-tRNA reductase (EC 1.2.1.70), no gene assigned.
- L-Glutamate 1-semialdehyde ⇌ 5-Amino-4-oxopentanoate in the cytosol. Glutamate-1-semialdehyde aminotransferase (EC 5.4.3.8), no gene assigned.
- 2 5-Amino-4-oxopentanoate → H+ + 2 H2O + Porphobilinogen in the cytosol. Porphobilinogen synthase (EC 4.2.1.24), no gene assigned.
- H2O + 4 Porphobilinogen → Hydroxymethylbilane + 4 Ammonium in the cytosol. Hydroxymethylbilane synthase (EC 4.3.1.8), encoded by NZ_CP027002_1_1104.
- Hydroxymethylbilane → H2O + Uroporphyrinogen III in the cytosol. Uroporphyrinogen-III synthase (EC 4.2.1.75), encoded by NZ_CP027002_1_1103.
- 2 S-Adenosyl-L-methionine + Uroporphyrinogen III → 2 S-Adenosyl-L-homocysteine + Dihydrosirohydrochlorin + H+ in the cytosol. Uroporphyrinogen methyltransferase (EC 2.1.1.107), encoded by NZ_CP027002_1_1095 or NZ_CP027002_1_1103.
- Dihydrosirohydrochlorin + NAD+ → H+ + NADH + Sirohydrochlorin in the cytosol. Sirohydrochlorin dehydrogenase (NAD) (EC 1.3.1.76), encoded by NZ_CP027002_1_1095.
- 4 H+ + Uroporphyrinogen III → 4 CO2 + Coproporphyrinogen III in the cytosol. Uroporphyrinogen decarboxylase (uroporphyrinogen III) (EC 4.1.1.37), no gene assigned.
- Coproporphyrinogen III + 2 H+ + O2 → 2 CO2 + 2 H2O + Protoporphyrinogen IX in the cytosol. Coproporphyrinogen oxidase (O2 required) (EC 1.3.3.3), encoded by NZ_CP027002_1_1173.
- 1.5 O2 + Protoporphyrinogen IX → 3 H2O + Protoporphyrin in the cytosol. Protoporphyrinogen oxidase (aerobic) (EC 1.3.3.4), encoded by NZ_CP027002_1_176 or NZ_CP027002_1_23.
- Protoporphyrin + Iron(II) mycobactin T → 2 H+ + Protoheme + Mycobactin T in the cytosol. FCLT2, no gene assigned.
- 2 S-Adenosyl-L-methionine + Coproporphyrinogen III → 2 CO2 + 2 5'-Deoxyadenosine + 2 L-Methionine + Protoporphyrinogen IX in the cytosol. Oxygen Independent coproporphyrinogen-III oxidase (EC 1.3.99.22), encoded by NZ_CP027002_1_2501.
- L-Glutamate + 2-Oxo-3-hydroxy-4-phosphobutanoate ⇌ 2-Oxoglutarate + O-Phospho-4-hydroxy-L-threonine in the cytosol. O-Phospho-4-hydroxy-L-threonine:2-oxoglutarate aminotransferase (EC 2.6.1.52), encoded by NZ_CP027002_1_273.
- H2O + O-Phospho-4-hydroxy-L-threonine → 4-Hydroxy-L-threonine + Phosphate in the cytosol. 4-Hydroxy-L-threonine synthase (EC 4.2.3.1), encoded by NZ_CP027002_1_1134.
- 4-Hydroxy-L-threonine + ATP → ADP + H+ + O-Phospho-4-hydroxy-L-threonine in the cytosol. 4-Hydroxy-L-threonine kinase (EC 2.7.1), no gene assigned.
- 5-amino-1-(5-phospho-D-ribosyl)imidazole + H2O + NAD+ → 4-Amino-2-methyl-5-phosphomethylpyrimidine + 2 Formate + 3 H+ + NADH in the cytosol. 4-amino-2-methyl-5-phosphomethylpyrimidine synthetase, encoded by NZ_CP027002_1_3414.
- 4-Amino-2-methyl-5-phosphomethylpyrimidine + ATP → 2-Methyl-4-amino-5-hydroxymethylpyrimidine diphosphate + ADP in the cytosol. Phosphomethylpyrimidine kinase (EC 2.7.4.7), encoded by NZ_CP027002_1_1336.
- 2-Methyl-4-amino-5-hydroxymethylpyrimidine diphosphate + H2O → 4-Amino-2-methyl-5-phosphomethylpyrimidine + H+ + Phosphate in the cytosol. 2-Methyl-4-amino-5-hydroxymethylpyrimidine diphosphatase, encoded by NZ_CP027002_1_1380.
- L-Aspartate + H+ → Beta-Alanine + CO2 in the cytosol. Aspartate 1-decarboxylase (EC 4.1.1.15), encoded by NZ_CP027002_1_1815.
- Beta-Alanine + ATP + (R)-Pantoate → AMP + H+ + (R)-Pantothenate + Diphosphate in the cytosol. Pantothenate synthase (EC 6.3.2.1), no gene assigned.
- ATP + (R)-Pantothenate → D-4'-Phosphopantothenate + ADP + H+ in the cytosol. Pantothenate kinase (EC 2.7.1.33), encoded by NZ_CP027002_1_2808 or NZ_CP027002_1_3157.
- D-4'-Phosphopantothenate + CTP + L-Cysteine → N-((R)-4-Phosphopantothenoyl)-L-cysteine + CMP + H+ + Diphosphate in the cytosol. Phosphopantothenate-cysteine ligase (EC 6.3.2.5), encoded by NZ_CP027002_1_2806.
- N-((R)-4-Phosphopantothenoyl)-L-cysteine + H+ → CO2 + Pantetheine 4'-phosphate in the cytosol. Phosphopantothenoylcysteine decarboxylase (EC 4.1.1.36), encoded by NZ_CP027002_1_2806.
- ATP + H+ + Pantetheine 4'-phosphate → Dephospho-CoA + Diphosphate in the cytosol. Pantetheine-phosphate adenylyltransferase (EC 2.7.7.3), encoded by NZ_CP027002_1_718.
- ATP + Dephospho-CoA → ADP + CoA + H+ in the cytosol. Dephospho-CoA kinase (EC 2.7.1.24), encoded by NZ_CP027002_1_334.
- L-Aspartate + Ubiquinone-8 → H+ + Iminoaspartate + Ubiquinol-8 in the cytosol. L-aspartate oxidase, encoded by NZ_CP027002_1_2345.
- L-Aspartate + Fumarate → H+ + Iminoaspartate + Succinate in the cytosol. L-aspartate oxidase (EC 1.5.99), encoded by NZ_CP027002_1_2345.
- L-Aspartate + O2 → H+ + Hydrogen peroxide + Iminoaspartate in the cytosol. L-aspartate oxidase (EC 1.4.3.16), encoded by NZ_CP027002_1_2345.
- S-Adenosyl-L-methionine + Dethiobiotin + Sulfur → Biotin + 5'-Deoxyadenosine + H+ + L-Methionine in the cytosol. Biotin synthase (EC 2.8.1.6), encoded by NZ_CP027002_1_2781.
- ATP + Cobinamide + H+ ⇌ Adenosyl cobinamide + Inorganic triphosphate in the cytosol. Cobinamide adenyltransferase (EC 2.5.1.17), encoded by NZ_CP027002_1_1122.
- ATP + Cob(I)alamin + H+ ⇌ Adenosylcobalamin + Inorganic triphosphate in the cytosol. Cob(I)alamin adenosyltransferase (EC 2.5.1.17), encoded by NZ_CP027002_1_1122.
- ATP + Cobinamide + H2O → Adenosyl cobinamide + Phosphate + Diphosphate in the cytosol. Cobinamide adenyltransferase, encoded by NZ_CP027002_1_1122.
- ATP + Cob(I)alamin + H2O → Adenosylcobalamin + Phosphate + Diphosphate in the cytosol. Cob(I)alamin adenosyltransferase (EC 2.5.1.17), encoded by NZ_CP027002_1_1122.
- Chorismate → 4-Hydroxybenzoate + Pyruvate in the cytosol. Chorismate pyruvate lyase (EC 4.1.3.40), no gene assigned.
- GTP + H2O → Cyclic pyranopterin monophosphate + Diphosphate in the cytosol. Cyclic pyranopterin monophosphate synthase (EC 4.1.99.18), encoded by NZ_CP027002_1_3040 or (NZ_CP027002_1_1924 and NZ_CP027002_1_3040) or (NZ_CP027002_1_3040 and NZ_CP027002_1_3042).
- D-Erythrose 4-phosphate + H2O + NAD+ ⇌ 4-Phospho-D-erythronate + 2 H+ + NADH in the cytosol. Erythrose 4-phosphate dehydrogenase (EC 1.2.1.72), no gene assigned.
- 4-Phospho-D-erythronate + NAD+ ⇌ H+ + NADH + 2-Oxo-3-hydroxy-4-phosphobutanoate in the cytosol. Erythronate 4-phosphate (4per) dehydrogenase (EC 1.1.1.290), no gene assigned.
- FADH2 + 2 Fe3+ → FAD + 2 Fe2+ + 2 H+ in the cytosol. Fe(III) reduction, no gene assigned.
- H+ + NADPH + Riboflavin → NADP+ + Reduced riboflavin in the cytosol. Flavin reductase (EC 1.5.1.41), no gene assigned.
- H+ + NADH + Riboflavin → NAD+ + Reduced riboflavin in the cytosol. Flavin reductase (NAD) (EC 1.5.1.41), no gene assigned.
- ATP + GDP → AMP + H+ + Guanosine 3',5'-bis(diphosphate) in the cytosol. GDP diphosphokinase (EC 2.7.6.5), encoded by NZ_CP027002_1_1175.
- H2O + Guanosine 3',5'-bis(diphosphate) → GDP + Diphosphate in the cytosol. Guanosine-3',5'-bis(diphosphate) 3'-diphosphatase (EC 3.1.7.2), encoded by NZ_CP027002_1_2908.
- Oxidized glutathione + H+ + NADPH ⇌ 2 Reduced glutathione + NADP+ in the cytosol. Glutathione oxidoreductase (EC 1.8.1.7), no gene assigned.
- Reduced glutathione + H2O → Cys-Gly + L-Glutamate in the periplasm. Glutathione hydralase (periplasmic) (EC 3.4.19, 3.4.19.13), no gene assigned.
- GTP + H2O → 2-Amino-4-hydroxy-6-(erythro-1,2,3-trihydroxypropyl)dihydropteridine triphosphate + Formate + H+ in the cytosol. GTP cyclohydrolase I (EC 3.5.4.16), no gene assigned.
- 2-Amino-4-hydroxy-6-(erythro-1,2,3-trihydroxypropyl)dihydropteridine triphosphate + H2O → Dihydroneopterin monophosphate + H+ + Diphosphate in the cytosol. Dihydroneopterin triphosphate pyrophosphatase (EC 3.6.1.67), encoded by NZ_CP027002_1_2439 or NZ_CP027002_1_2670 or NZ_CP027002_1_3339 or NZ_CP027002_1_796.
- Dihydroneopterin monophosphate + H2O → Dihydroneopterin + Phosphate in the cytosol. Dihydroneopterin monophosphate dephosphorylase (EC 3.6.1.-), encoded by NZ_CP027002_1_2439 or NZ_CP027002_1_3339.
- Dihydroneopterin ⇌ 6-hydroxymethyl dihydropterin + Glycolaldehyde in the cytosol. Dihydroneopterin aldolase reversible (EC 4.1.2.25), no gene assigned.
- 6-hydroxymethyl dihydropterin + ATP → 6-hydroxymethyl-dihydropterin pyrophosphate + AMP + H+ in the cytosol. 6-hydroxymethyl-dihydropterin pyrophosphokinase (EC 2.7.6.3), no gene assigned.
- ATP + GTP → AMP + Guanosine 3'-diphosphate 5'-triphosphate + H+ in the cytosol. GTP diphosphokinase (EC 2.7.6.5), encoded by NZ_CP027002_1_1175 or NZ_CP027002_1_1480.
- Guanosine 3'-diphosphate 5'-triphosphate + H2O → GTP + Diphosphate in the cytosol. Guanosine 3'-diphosphate 5'-triphosphate 3'-diphosphatase (EC 3.1.7.2), no gene assigned.
- Guanosine 3'-diphosphate 5'-triphosphate + H2O → H+ + Phosphate + Guanosine 3',5'-bis(diphosphate) in the cytosol. Guanosine-5'-triphosphate,3'-diphosphate diphosphatase (EC 3.6.1.40), no gene assigned.
- 4-Methyl-5-(2-hydroxyethyl)-thiazole + ATP → 4-Methyl-5-(2-phosphoethyl)-thiazole + ADP + H+ in the cytosol. Hydroxyethylthiazole kinase (EC 2.7.1.50), encoded by NZ_CP027002_1_1339.
- 4-Amino-5-hydroxymethyl-2-methylpyrimidine + ATP → 4-Amino-2-methyl-5-phosphomethylpyrimidine + ADP + H+ in the cytosol. Hydroxymethylpyrimidine kinase (ATP) (EC 2.7.1.49), encoded by NZ_CP027002_1_1336 or NZ_CP027002_1_2091.
- Chorismate ⇌ Isochorismate in the cytosol. Isochorismate synthase (EC 5.4.4.2), no gene assigned.
- H+ + Octanoyl-ACP (n-C8:0ACP) → Acyl carrier protein + Octanoate (protein bound) in the cytosol. Lipoyl(octanoyl) transferase, no gene assigned.
- 3-Methyl-2-oxobutanoate + H2O + 5,10-Methylenetetrahydrofolate → 2-Dehydropantoate + 5,6,7,8-Tetrahydrofolate in the cytosol. 3-methyl-2-oxobutanoate hydroxymethyltransferase (EC 2.1.2.11), no gene assigned.
- 2-Dehydropantoate + H+ + NADPH → NADP+ + (R)-Pantoate in the cytosol. 2-dehydropantoate 2-reductase (EC 1.1.1.169), encoded by NZ_CP027002_1_891.
- H2O + NAD+ → AMP + 2 H+ + NMN in the cytosol. NAD diphosphatase (EC 3.6.1.9), encoded by NZ_CP027002_1_1468 or NZ_CP027002_1_1904.
- ATP + H+ + NMN → NAD+ + Diphosphate in the cytosol. Nicotinamide-nucleotide adenylyltransferase (EC 2.7.7.18), encoded by NZ_CP027002_1_631.
- ATP + NAD+ → ADP + H+ + NADP+ in the cytosol. NAD kinase (EC 2.7.1.23), encoded by NZ_CP027002_1_825.
- H2O + NAD+ → ADPribose + H+ + Nicotinamide in the cytosol. NAD nucleosidase (EC 3.5.1.-), no gene assigned.
- H2O + Nicotinamide → Nicotinate + Ammonium in the cytosol. Nicotinamidase (EC 3.5.1.19), encoded by NZ_CP027002_1_31.
- ATP + Deamino-NAD+ + Ammonium → AMP + H+ + NAD+ + Diphosphate in the cytosol. NAD synthase (nh3) (EC 6.3.1.5), encoded by NZ_CP027002_1_3313.
- ATP + H+ + Octanoate (n-C8:0) → AMP + Octanoate (protein bound) + Diphosphate in the cytosol. Octanoate non-lipoylated apo domain ligase, no gene assigned.
- ATP + Riboflavin → ADP + FMN + H+ in the cytosol. Riboflavin kinase (EC 2.7.1.26), encoded by NZ_CP027002_1_873.
- ATP + FMN + H+ → FAD + Diphosphate in the cytosol. FMN adenylyltransferase (EC 2.7.7.2), encoded by NZ_CP027002_1_873.
- FMN + H+ + NADH → Reduced FMN + NAD+ in the cytosol. FMN reductase (EC 1.5.1.42), encoded by NZ_CP027002_1_857.
- ATP + N Ribosylnicotinamide C11H15N2O5 → ADP + H+ + NMN in the cytosol. Ribosylnicotinamide kinase (EC 2.7.1.22), encoded by NZ_CP027002_1_1091.
- 2-Succinyl-6-hydroxy-2,4-cyclohexadiene-1-carboxylate → H2O + O-Succinylbenzoate in the cytosol. O-succinylbenzoate-CoA synthase (EC 4.2.1.113), no gene assigned.
- ATP + CoA + O-Succinylbenzoate → AMP + Diphosphate + O-Succinylbenzoyl-CoA in the cytosol. O-succinylbenzoate-CoA ligase (EC 6.2.1.26), no gene assigned.
- H+ + O-Succinylbenzoyl-CoA → 1,4-dihydroxy-2-napthoyl-CoA + H2O in the cytosol. 1,4-dihydroxy-2-napthoyl-CoA synthase, no gene assigned.
- 1,4-dihydroxy-2-napthoyl-CoA + H2O → CoA + 1,4-Dihydroxy-2-naphthoate + H+ in the cytosol. 1,4-dihydroxy-2-napthoyl-CoA thioesterase, no gene assigned.
- O-Succinylbenzoyl-CoA → CoA + 1,4-Dihydroxy-2-naphthoate in the cytosol. Naphthoate synthase (EC 4.1.3.36), no gene assigned.
- S-Adenosyl-L-methionine + NADPH + L-Tyrosine → P-Cresol + 5'-Deoxyadenosine + Dehydroglycine + H+ + L-Methionine + NADP+ in the cytosol. Tyrosine lyase (EC 4.1.99.19), no gene assigned.
- H2O + Pyridoxine 5'-phosphate → Phosphate + Pyridoxine in the cytosol. Pyridoxine 5-phosphate phosphatase (EC 3.1.3.74), encoded by NZ_CP027002_1_1620.
- ATP + Pyridoxine → ADP + H+ + Pyridoxine 5'-phosphate in the cytosol. Pyridoxine kinase (EC 2.7.1.35), encoded by NZ_CP027002_1_2091.

Genes: NZ_CP027002_1_1380, NZ_CP027002_1_1134, NZ_CP027002_1_2012, NZ_CP027002_1_190, NZ_CP027002_1_304, NZ_CP027002_1_2954, NZ_CP027002_1_3414, NZ_CP027002_1_1815, NZ_CP027002_1_2345, NZ_CP027002_1_2482, NZ_CP027002_1_2781, NZ_CP027002_1_1122, NZ_CP027002_1_1982, NZ_CP027002_1_3040, NZ_CP027002_1_1924, NZ_CP027002_1_3042, NZ_CP027002_1_1173, NZ_CP027002_1_2501, NZ_CP027002_1_1167, NZ_CP027002_1_2989, NZ_CP027002_1_828, NZ_CP027002_1_760, NZ_CP027002_1_761, NZ_CP027002_1_2439, NZ_CP027002_1_3339, NZ_CP027002_1_2670, NZ_CP027002_1_796, NZ_CP027002_1_334, NZ_CP027002_1_891, NZ_CP027002_1_3362, NZ_CP027002_1_827, NZ_CP027002_1_873, NZ_CP027002_1_857, NZ_CP027002_1_1175, NZ_CP027002_1_980, NZ_CP027002_1_1480, NZ_CP027002_1_1339, NZ_CP027002_1_1104, NZ_CP027002_1_1336, NZ_CP027002_1_2091, NZ_CP027002_1_3046, NZ_CP027002_1_949, NZ_CP027002_1_950, NZ_CP027002_1_188, NZ_CP027002_1_208, NZ_CP027002_1_2795, NZ_CP027002_1_3041, NZ_CP027002_1_3043, NZ_CP027002_1_1468, NZ_CP027002_1_1904, NZ_CP027002_1_825, NZ_CP027002_1_3313, NZ_CP027002_1_631, NZ_CP027002_1_31, NZ_CP027002_1_2346, NZ_CP027002_1_273, NZ_CP027002_1_1001, NZ_CP027002_1_1620, NZ_CP027002_1_2808, NZ_CP027002_1_3157, NZ_CP027002_1_2806, NZ_CP027002_1_2908, NZ_CP027002_1_176, NZ_CP027002_1_23, NZ_CP027002_1_718, NZ_CP027002_1_2839, NZ_CP027002_1_2344, NZ_CP027002_1_1091, NZ_CP027002_1_1095, NZ_CP027002_1_2481, NZ_CP027002_1_3407, NZ_CP027002_1_167, NZ_CP027002_1_3047, NZ_CP027002_1_2503, NZ_CP027002_1_1338, NZ_CP027002_1_3360, NZ_CP027002_1_1103